bin_148 (David-Lee86/min-com-choc): gluconeogenesis I
Organism: an organism or community that the file does not name
13 reactions and 15 genes.

reaction | equation | compartment | EC | gene rule | PMID
D-fructose 1,6-diphosphatase | β-D-fructofuranose 1,6-bisphosphate + H2O → β-D-fructofuranose 6-phosphate + phosphate | cytosol | - | (bin_148_contig14_3_869_+) or (bin_148_contig13_3650_4648_-) | -
beta-D-Glucose 6-phosphate ketol-isomerase | α-D-glucose 6-phosphate ⇌ β-D-fructofuranose 6-phosphate | cytosol | - | (bin_148_contig8_204870_206609_+) or (bin_148_contig8_203753_204853_+) | -
(S)-Malate:NADP+ oxidoreductase(oxaloacetate-decarboxylating) | (S)-malate + NADP+ → pyruvate + CO2 + NADPH | cytosol | - | (bin_148_contig4_192030_193337_-) or (bin_148_contig4_191701_192087_-) | -
ATP:pyruvate,water phosphotransferase | H2O + pyruvate + ATP ⇌ 2 H+ + phosphate + phosphoenolpyruvate + AMP | cytosol | - | - | -
ATP:oxaloacetate carboxy-lyase (transphosphorylating) | oxaloacetate + ATP ⇌ CO2 + phosphoenolpyruvate + ADP | cytosol | - | - | -
2-Phospho-D-glycerate hydro-lyase | 2-phospho-D-glycerate ⇌ phosphoenolpyruvate + H2O | cytosol | - | bin_148_contig5_184241_185599_+ | -
(S)-Malate:NADP+ oxidoreductase(oxaloacetate-decarboxylating) | (S)-malate + NAD+ → pyruvate + CO2 + NADH | cytosol | - | - | -
(S)-malate:NAD+ oxidoreductase | (S)-malate + NAD+ ⇌ oxaloacetate + NADH + H+ | cytosol | - | - | -
1,6-Diphosphofructose aldolase | β-D-fructofuranose 1,6-bisphosphate ⇌ glycerone phosphate + D-glyceraldehyde 3-phosphate | cytosol | - | bin_148_contig3_24093_25391_- | -
D-Glyceraldehyde-3-phosphate ketol-isomerase | D-glyceraldehyde 3-phosphate ⇌ glycerone phosphate | cytosol | - | bin_148_contig5_52479_53279_- | -
D-Glyceraldehyde-3-phosphate:NAD+ oxidoreductase(phosphorylating) | D-glyceraldehyde 3-phosphate + phosphate + NAD+ ⇌ H+ + 3-phospho-D-glyceroyl phosphate + NADH | cytosol | - | bin_148_contig4_74661_75485_- | -
ATP:3-phospho-D-glycerate 1-phosphotransferase | 3-phospho-D-glycerate + ATP ⇌ 3-phospho-D-glyceroyl phosphate + ADP | cytosol | - | (bin_148_contig4_74294_74464_-) or (bin_148_contig4_73746_74297_-) or (bin_148_contig4_73243_73734_-) | -
2-Phospho-D-glycerate 2,3-phosphomutase | 2-phospho-D-glycerate ⇌ 3-phospho-D-glycerate | cytosol | - | (bin_148_contig6_97472_98650_+) or (bin_148_contig6_96978_97472_+) | -

Genes: bin_148_contig4_74661_75485_-, bin_148_contig4_74294_74464_-, bin_148_contig4_73746_74297_-, bin_148_contig4_73243_73734_-, bin_148_contig14_3_869_+, bin_148_contig13_3650_4648_-, bin_148_contig4_192030_193337_-, bin_148_contig4_191701_192087_-, bin_148_contig5_52479_53279_-, bin_148_contig8_204870_206609_+, bin_148_contig8_203753_204853_+, bin_148_contig3_24093_25391_-, bin_148_contig5_184241_185599_+, bin_148_contig6_97472_98650_+, bin_148_contig6_96978_97472_+